A KEGG organism pathway
Organism: Anaplasma marginale Gypsy Plains (Prokaryotes > Bacteria > Alphaproteobacteria > Anaplasma)
The steps and any description are KEGG's general ones. This genome's genes are matched to them by orthology.

[Genes]
rpoB (U128_00965): DNA-directed RNA polymerase subunit beta [K03043; EC 2.7.7.6]
U128_00970: DNA-directed RNA polymerase subunit beta' [K03046; EC 2.7.7.6]
U128_03470: DNA-directed RNA polymerase subunit alpha [K03040; EC 2.7.7.6]
U128_01695: DNA-directed RNA polymerase subunit omega [K03060; EC 2.7.7.6]

Name of this pathway: RNA polymerase - Anaplasma marginale Gypsy Plains
KEGG pathway amp03020
Class: Genetic Information Processing > Transcription
